Urea cycle in Enterococcus faecium E1636
Subsystem of AGORA2 Enterococcus faecium E1636, a genome-scale metabolic model of Enterococcus faecium E1636, version 2.01. It holds 5 reactions and 6 genes.

reaction | equation | compartment | EC | gene rule | PMID
G5SADs: L-Glutamate 5-Semialdehyde Dehydratase (Spontaneous) | L-Glutamate 5-semialdehyde => 1-Pyrroline-5-carboxylate + H2O + H+ | cytosol | - | - | -
GLYAMDTRc: Glycine Amidinotransferase, Cytosolic | L-arginine + Glycine <=> guanidinoacetic acid + Ornithine | cytosol | 2.1.4.1 | EFME1636_RS13905 | -
OCBT: ornithine carbamoyltransferase | Carbamoyl phosphate + Ornithine <=> L-citrulline + H+ + phosphate | cytosol | 2.1.3.3 | 544875.4.293_21.peg | -
CITRHi: L Citrulline N5 carbamoyldihydrolase | L-citrulline + H2O + 2 H+ => CO2 + Ammonium + Ornithine | cytosol | - | WP_002295271.1 or EFME1636_RS14130 | -
ORNDC: Ornithine Decarboxylase | H+ + Ornithine => CO2 + Putrescine | cytosol | 4.1.1.17 | EFME1636_RS07100 or WP_002297883.1 | -